One subsystem of Path2Models BMID000000140373, a genome-scale metabolic model of Thermoplasma acidophilum (strain ATCC 25905 / DSM 1728 / JCM 9062 / NBRC 15155 / AMRC-C165): 6 reactions and 12 genes.
The model assigns no subsystems; reactions are grouped by the KEGG pathway of their KEGG reaction, so a group may be only a fragment of its pathway. Arrows are two-way because the pipeline did not curate directions.

- CoA + acetoacetyl-CoA(4-) <-> 2 acetyl-CoA(4-) in the intracellular. Acetyl-CoA:acetyl-CoA C-acetyltransferase (EC 2.3.1.16, 2.3.1.9), encoded by Ta0030 or Ta0296 or Ta0351 or Ta0582 or Ta1456.
- 2-oxoglutarate + L-2-aminoadipate <-> 2-oxoadipate(2-) + L-glutamate in the intracellular. L-2-aminoadipate:2-oxoglutarate aminotransferase (EC 2.6.1.39), encoded by Ta1193.
- H2O + crotonoyl-CoA(4-) <-> (S)-3-hydroxybutanoyl-CoA(4-) in the intracellular. (S)-3-Hydroxybutanoyl-CoA hydro-lyase (EC 4.2.1.-, 4.2.1.116, 4.2.1.17, 4.2.1.55), encoded by Ta0291.
- H(+) + NADH(2-) + acetoacetyl-CoA(4-) <-> (S)-3-hydroxybutanoyl-CoA(4-) + NAD(+) in the intracellular. (S)-3-Hydroxybutanoyl-CoA:NAD+ oxidoreductase (EC 1.1.1.157, 1.1.1.211, 1.1.1.35), encoded by Ta0476 or Ta0947 or Ta0291.
- H2O + NAD(+) + 4-trimethylammoniobutanal <-> 2 H(+) + NADH(2-) + 4-(trimethylammonio)butanoate in the intracellular. 4-Trimethylammoniobutanal:NAD+ 1-oxidoreductase (EC 1.2.1.3, 1.2.1.47), encoded by Ta0439.
- H(+) + NADH(2-) + crotonoyl-CoA(4-) <-> butanoyl-CoA + NAD(+) in the intracellular. Butanoyl-CoA:(acceptor) 2,3-oxidoreductase (EC 1.3.1.44, 1.3.8.1, 1.3.99.2), encoded by Ta0295m or Ta0398.

Genes: Ta0030, Ta0296, Ta0351, Ta0582, Ta1456, Ta1193, Ta0439, Ta0295m, Ta0398, Ta0476, Ta0947, Ta0291

Subsystem: Lysine degradation